Path2Models BMID000000140365: Galactose metabolism
Organism: Bacillus halodurans (strain ATCC BAA-125 / DSM 18197 / FERM 7344 / JCM 9153 / C-125)
28 reactions and 37 genes.
The model assigns no subsystems; reactions are grouped by the KEGG pathway of their KEGG reaction, so a group may be only a fragment of its pathway. Arrows are two-way because the pipeline did not curate directions.

1. alpha-D-Glucose 1-phosphate 1,6-phosphomutase (MNXR34277_i), EC 5.4.2.10, 5.4.2.2, 5.4.2.5, 5.4.2.6, 5.4.2.8
   alpha-D-glucose 6-phosphate(2-) <=> alpha-D-glucose 1-phosphate(2-)  (intracellular)
   Genes: BH1106 or MetaCyc_GJC5_1184_MONOMER
   KEGG R00959

2. UTP:alpha-D-glucose-1-phosphate uridylyltransferase (MNXR37123_i), EC 2.7.7.9
   H(+) + diphosphate(3-) + UDP-D-glucose(2-) <=> H(+) + UTP (3-) + alpha-D-glucose 1-phosphate(2-)  (intracellular)
   Genes: BH2303 or BH3652 or BH3717 or MetaCyc_GJC5_2387_MONOMER or MetaCyc_GJC5_3755_MONOMER or MetaCyc_GJC5_3820_MONOMER
   KEGG R00289

3. UDP-glucose:alpha-D-galactose-1-phosphate uridylyltransferase (MNXR56013_i), EC 2.7.7.12
   alpha-D-galactose 1-phosphate(2-) + UDP-D-glucose(2-) <=> alpha-D-glucose 1-phosphate(2-) + UDP-alpha-D-galactose  (intracellular)
   Genes: BH1109 or MetaCyc_GJC5_1187_MONOMER
   KEGG R00955

4. UDP-glucose 4-epimerase (MNXR55998_i), EC 5.1.3.2
   UDP-D-glucose(2-) <=> UDP-alpha-D-galactose  (intracellular)
   Genes: BH1108 or BH2891 or BH3379 or BH3649 or BH3715 or MetaCyc_GJC5_2987_MONOMER or MetaCyc_GJC5_3480_MONOMER or MetaCyc_GJC5_3752_MONOMER or MetaCyc_GJC5_3818_MONOMER or MetaCyc_GJC5_1186_MONOMER
   KEGG R00291

5. UTP:alpha-D-galactose-1-phosphate uridylyltransferase (MNXR55540_i), EC 2.7.7.10
   H(+) + diphosphate(3-) + UDP-alpha-D-galactose <=> H(+) + UTP (3-) + alpha-D-galactose 1-phosphate(2-)  (intracellular)
   Genes: BH1109
   KEGG R00502

6. ATP:D-galactose 1-phosphotransferase (MNXR32659_i), EC 2.7.1.6
   H(+) + alpha-D-galactose 1-phosphate(2-) + ADP <=> ATP + D-galactopyranose  (intracellular)
   Genes: BH1107
   KEGG R01092

7. R03634 (MNXR35877_i), EC 3.2.1.22
   raffinose + D-galactopyranose <=> stachyose + H2O  (intracellular)
   Genes: BH2223 or BH2228
   KEGG R03634, R06152

8. Stachyose fructohydrolase (MNXR59507_i), EC 3.2.1.26
   stachyose + H2O <=> beta-D-fructofuranose + manninotriose  (intracellular)
   Genes: BH1858
   KEGG R03635, R06101

9. R05549 (MNXR59878_i), EC 3.2.1.22
   melibiose + D-galactopyranose <=> manninotriose + H2O  (intracellular)
   Genes: BH2223 or BH2228
   KEGG R05549, R06096

10. sucrose glucohydrolase (MNXR55928_i), EC 3.2.1.10, 3.2.1.20, 3.2.1.26, 3.2.1.48
   sucrose + H2O <=> beta-D-fructofuranose + D-glucopyranose  (intracellular)
   Genes: BH0704 or BH3868 or BH2903
   KEGG R00801, R06087

11. Raffinose fructohydrolase (MNXR55876_i), EC 3.2.1.26
   H2O + raffinose <=> melibiose + beta-D-fructofuranose  (intracellular)
   Genes: BH1858
   KEGG R02410, R06100

12. melibiose galactohydrolase (MNXR31035_i), EC 3.2.1.20, 3.2.1.22
   melibiose + H2O <=> D-glucopyranose + D-galactopyranose  (intracellular)
   Genes: BH2223 or BH2228
   KEGG R01101, R06091

13. Raffinose galactohydrolase (MNXR32322_i), EC 3.2.1.22
   H2O + raffinose <=> sucrose + D-galactopyranose  (intracellular)
   Genes: BH2223 or BH2228
   KEGG R01103, R06070

14. Galactosylglycerol galactohydrolase (MNXR31560_i), EC 3.2.1.22
   H2O + 3-beta-D-galactosyl-sn-glycerol <=> alditol + D-galactopyranose  (intracellular)
   Genes: BH2223 or BH2228
   KEGG R01104

15. Epimelibiose galactohydrolase (MNXR31168_i), EC 3.2.1.22
   H2O + Epimelibiose <=> D-mannopyranose + D-galactopyranose  (intracellular)
   Genes: BH2223 or BH2228
   KEGG R01329, R06142

16. Melibiitol galactohydrolase (MNXR55703_i), EC 3.2.1.22
   H2O + 1-O-β-D-glucopyranosyl-D-mannitol <=> D-glucitol + D-galactopyranose  (intracellular)
   Genes: BH2223 or BH2228
   KEGG R02926

17. 3-O-alpha-D-Galactosyl-1D-myo-inositol galactohydrolase (MNXR31508_i), EC 3.2.1.22
   H2O + alpha-D-galactosyl-(1->3)-1D-myo-inositol <=> myo-inositol + D-galactopyranose  (intracellular)
   Genes: BH2223 or BH2228
   KEGG R01194, R06093

18. Lactose galactohydrolase (MNXR35625_i), EC 3.2.1.108, 3.2.1.23
   H2O + lactose <=> D-galactopyranose + alpha-D-glucose  (intracellular)
   Genes: BH2723
   KEGG R01678, R06098

19. ATP:alpha-D-glucose 6-phosphotransferase (MNXR14890_i), EC 2.7.1.1, 2.7.1.2
   H(+) + alpha-D-glucose 6-phosphate(2-) + ADP <=> ATP + alpha-D-glucose  (intracellular)
   Genes: BH0797 or BH1425
   KEGG R01786

20. alpha-D-Glucose 6-phosphate phosphohydrolase (MNXR14892_i), EC 3.1.3.9
   H2O + alpha-D-glucose 6-phosphate(2-) <=> phosphate + alpha-D-glucose  (intracellular)
   Genes: BH0797 or BH1425
   KEGG R01788

21. Galactan galactohydrolase (MNXR59222_i), EC 3.2.1.23
   H2O + galactan <=> galactan + D-galactopyranose  (intracellular)
   Genes: BH2022 or BH2723 or BH3701
   KEGG R01105, R06202

22. UTP:D-Tagatose 6-phosphate 1-phosphotransferase (MNXR59464_i), EC 2.7.1.11
   2 H(+) + D-tagatose 1,6-bisphosphate + UDP <=> UTP (3-) + D-tagatofuranose 6-phosphate(2-)  (intracellular)
   Genes: BH3164
   KEGG R03238

23. ATP:D-tagatose-6-phosphate 1-phosphotransferase (MNXR4173_i), EC 2.7.1.11, 2.7.1.144, 2.7.1.145, 2.7.1.56
   H(+) + D-tagatose 1,6-bisphosphate + ADP <=> ATP + D-tagatofuranose 6-phosphate(2-)  (intracellular)
   Genes: BH3164
   KEGG R03236

24. CTP:D-Tagatose 6-phosphate 1-phosphotransferase (MNXR59463_i), EC 2.7.1.11
   2 H(+) + D-tagatose 1,6-bisphosphate + CDP <=> CTP(3-) + D-tagatofuranose 6-phosphate(2-)  (intracellular)
   Genes: BH3164
   KEGG R03237

25. ITP:D-Tagatose 6-phosphate 1-phosphotransferase (MNXR59465_i), EC 2.7.1.11
   2 H(+) + D-tagatose 1,6-bisphosphate + IDP <=> ITP(3-) + D-tagatofuranose 6-phosphate(2-)  (intracellular)
   Genes: BH3164
   KEGG R03239

26. UDP-D-galactopyranose furanomutase (MNXR55999_i), EC 5.4.99.9
   UDP-alpha-D-galactose <=> UDP-alpha-D-galactofuranose  (intracellular)
   KEGG R00505

27. Protein-N(pai)-phosphohistidine:sugar N(pai)-phosphotransferase (MNXR16200_i), EC 2.7.1.69
   2 H(+) + galactitol 1-phosphate + Protein histidine <=> galactitol + Protein N(pi)-phospho-L-histidine  (intracellular)
   Genes: BH0190 or BH0191 or BH0192
   KEGG R05570

28. N-acetyl-D-galactosamine 6-phosphate amidohydrolase (MNXR59797_i), EC 3.5.1.25
   H2O + N-acetyl-D-galactosamine 6-phosphate <=> acetate + D-galactosamine 6-phosphate  (intracellular)
   Genes: MetaCyc_GJC5_458_MONOMER
   KEGG R05168